AGORA2 Streptococcus pneumoniae GA44288: Propanoate metabolism
Organism: Streptococcus pneumoniae GA44288
3 reactions and 4 genes.

1. 2-Oxobutanoate formate lyase, EC 2.3.1.54
   2-Oxobutanoate + CoA → Formate + Propanoyl-CoA  (cytosol)
   Genes: SPAR81_RS05320 or SPAR81_RS04475

2. Phosphate acetyltransferase, EC 2.3.1.8
   phosphate + Propanoyl-CoA → CoA + Propanoyl phosphate  (cytosol)
   Genes: SPAR81_RS08495

3. Propionate kinase, EC 2.7.2.1
   ADP + Propanoyl phosphate ⇌ ATP + Propionate  (cytosol)
   Genes: SPAR81_RS12630